GCA_000024945.1 (dienerlab/2026_strain_course): PWY2
Organism: an organism or community that the file does not name
4 reactions and 2 genes.

reaction | equation | compartment | EC | gene rule | PMID
rxn00006_c0: hydrogen-peroxide:hydrogen-peroxide oxidoreductase | 2 H2O2 → 2 H2O + O2 | cytosol | 1.11.1.6, 1.11.1.21 | CP001820_1_1747 or CP001820_1_776 | -
rxn00427_c0: methanol:hydrogen-peroxide oxidoreductase | H2O2 + Methanol → 2 H2O + Formaldehyde | cytosol | 1.11.1.6, 1.11.1.21 | CP001820_1_1747 or CP001820_1_776 | -
rxn01932_c0: Hydorogen-peroxide:hydrogen-peroxide oxidoreductase | 3 O2 + 2 3-Hydroxyanthranilate → 3 H2O2 + Cinnavalininate | cytosol | 1.11.1.6, 1.11.1.21 | CP001820_1_1747 or CP001820_1_776 | -
rxn11962_c0: Hydorogen-peroxide:hydrogen-peroxide oxidoreductase | 4 O2 + 2 3-Hydroxyanthranilate → 2 H+ + 2 H2O2 + 2 O2- + Cinnavalininate | cytosol | 1.11.1.6, 1.11.1.21 | CP001820_1_1747 or CP001820_1_776 | -